One subsystem of GCA_001077535.2 (dienerlab/2026_strain_course), a genome-scale metabolic model of an organism or community that the file does not name: 3 reactions and 1 gene.

- UDP-glucose <-> UDP-galactose in the cytosol. UDPglucose 4-epimerase (EC 5.1.3.2), encoded by CP011968_1_2675.
- UDP-N-acetylglucosamine <-> UDP-N-acetyl-D-galactosamine in the cytosol. UDP-N-acetyl-D-glucosamine 4-epimerase (EC 5.1.3.7), encoded by CP011968_1_2675.
- dTDPglucose <-> dTDP-galactose in the cytosol. dTDPglucose 4-epimerase (EC 5.1.3.2), encoded by CP011968_1_2675.

Subsystem: UDP-alpha-D-galactose biosynthesis